Cardiolipin Biosynthesis CL(15:0/a-15:0/a-17:0/i-21:0) (SMP0222488)

Organism: Homo sapiens
Category: Metabolite Pathway / Metabolic

Reactions among these elements:
1. Dihydroxyacetone phosphate + NADH => Glycerol 3-phosphate + NAD; catalyst: Glycerol-3-phosphate dehydrogenase [NAD(+)], cytoplasmic (GPD1)
2. CDP-DG(15:0/15:0) + Glycerol 3-phosphate => PGP(15:0/15:0) + Cytidine monophosphate; catalyst: CDP-diacylglycerol--glycerol-3-phosphate 3-phosphatidyltransferase, mitochondrial

Proteins:
Glycerol-3-phosphate dehydrogenase [NAD(+)], cytoplasmic (GPD1, P21695); 1-Acyl-sn-glycerol-3-phosphate acyltransferase epsilon (AGPAT5, Q9NUQ2); Phosphatidate cytidylyltransferase 2 (CDS2, O95674); CDP-diacylglycerol--glycerol-3-phosphate 3-phosphatidyltransferase, mitochondrial (PGS1, Q32NB8); Phosphatidylglycerophosphatase and protein-tyrosine phosphatase 1 (PTPMT1, Q8WUK0); Cardiolipin synthase (CRLS1, Q9UJA2); Glycerol-3-phosphate acyltransferase

Genes in the diagram:
GPAM

Metabolites:
CDP-DG(15:0/15:0); Coenzyme A; Cytidine monophosphate; Cytidine triphosphate; Dihydroxyacetone phosphate; Glycerol 3-phosphate; Hydrogen Ion; LysoPA(15:0/0:0); NAD; NADH; Oleoyl-CoA; PA(15:0/15:0); PG(16:0/16:0); PGP(15:0/15:0); Phosphate; Pyrophosphate; Tetradecanoyl-CoA ; Water

Description:
Cardiolipin (CL) is an important component of the inner mitochondrial membrane where it constitutes about 20% of the total lipid composition. It is essential for the optimal function of numerous enzymes that are involved in mitochondrial energy metabolism (Wikipedia). Cardiolipin biosynthesis occurs mainly in the mitochondria, but there also exists an alternative synthesis route for CDP-diacylglycerol that takes place in the endoplasmic reticulum. This second route may supplement this pathway. All membrane-localized enzymes are coloured dark green in the image. First, dihydroxyacetone phosphate (or glycerone phosphate) from glycolysis is used by the cytosolic enzyme glycerol-3-phosphate dehydrogenase [NAD(+)] to synthesize sn-glycerol 3-phosphate. Second, the mitochondrial outer membrane enzyme glycerol-3-phosphate acyltransferase esterifies an acyl-group to the sn-1 position of sn-glycerol 3-phosphate to form 1-acyl-sn-glycerol 3-phosphate (lysophosphatidic acid or LPA). Third, the enzyme 1-acyl-sn-glycerol-3-phosphate acyltransferase converts LPA into phosphatidic acid (PA or 1,2-diacyl-sn-glycerol 3-phosphate) by esterifying an acyl-group to the sn-2 position of the glycerol backbone. PA is then transferred to the inner mitochondrial membrane to continue cardiolipin synthesis. Fourth, magnesium-dependent phosphatidate cytidylyltransferase catalyzes the conversion of PA into CDP-diacylglycerol. Fifth, CDP-diacylglycerol--glycerol-3-phosphate 3-phosphatidyltransferase synthesizes phosphatidylglycerophosphate (PGP). Sixth, phosphatidylglycerophosphatase and protein-tyrosine phosphatase dephosphorylates PGP to form phosphatidylglycerol (PG). Last, cardiolipin synthase catalyzes the synthesis of cardiolipin by transferring a phosphatidyl group from a second CDP-diacylglycerol to PG. It requires a divalent metal cation cofactor.

References:
PMID 16678169, PMID 21173190, PMID 22409430, PMID 18238778, PMID 24549054, PMID 7772607, PMID 14702039, PMID 17974005